Cardiolipin Biosynthesis CL(a-13:0/18:2(9Z,11Z)/18:2(9Z,11Z)/a-21:0) (SMP0043326, PW044230)

Organism: Homo sapiens
Category: Disease

Description:
Cardiolipin (CL) is an important component of the inner mitochondrial membrane where it constitutes about 20% of the total lipid composition. It is essential for the optimal function of numerous enzymes that are involved in mitochondrial energy metabolism. (Wikipedia) Cardiolipin biosynthesis occurs mainly in the mitochondria, but there also exists an alternative synthesis route for CDP-diacylglycerol that takes place in the endoplasmic reticulum. This second route may supplement this pathway. All membrane-localized enzymes are coloured dark green in the image. First, dihydroxyacetone phosphate (or glycerone phosphate) from glycolysis is used by the cytosolic enzyme glycerol-3-phosphate dehydrogenase [NAD(+)] to synthesize sn-glycerol 3-phosphate. Second, the mitochondrial outer membrane enzyme glycerol-3-phosphate acyltransferase esterifies an acyl-group to the sn-1 position of sn-glycerol 3-phosphate to form 1-acyl-sn-glycerol 3-phosphate (lysophosphatidic acid or LPA). Third, the enzyme 1-acyl-sn-glycerol-3-phosphate acyltransferase converts LPA into phosphatidic acid (PA or 1,2-diacyl-sn-glycerol 3-phosphate) by esterifying an acyl-group to the sn-2 position of the glycerol backbone. PA is then transferred to the inner mitochondrial membrane to continue cardiolipin synthesis. Fourth, magnesium-dependent phosphatidate cytidylyltransferase catalyzes the conversion of PA into CDP-diacylglycerol. Fifth, CDP-diacylglycerol--glycerol-3-phosphate 3-phosphatidyltransferase synthesizes phosphatidylglycerophosphate (PGP). Sixth, phosphatidylglycerophosphatase and protein-tyrosine phosphatase dephosphorylates PGP to form phosphatidylglycerol (PG). Last, cardiolipin synthase catalyzes the synthesis of cardiolipin by transferring a phosphatidyl group from a second CDP-diacylglycerol to PG. It requires a divalent metal cation cofactor. Newly synthesized cardiolipins undergo remodeling, a process carried out by the enzyme tafazzin. A mutated tafazzin gene disrupts this post-synthetic remodeling and causes Barth syndrome (BTHS), an X-linked human disease (PMID: 16973164). BTHS patients seem to lack acyl specificity and consequently, many potential cardiolipin species can exist (PMID: 16226238).

Reactions and transport:
1. NADH + Dihydroxyacetone phosphate + Hydrogen Ion => NAD + Glycerol 3-phosphate; enzyme: Glycerol-3-phosphate dehydrogenase [NAD(+)], cytoplasmic (GPD1)
2. Anteisotridecanoyl-CoA + Glycerol 3-phosphate => Coenzyme A + LPA(a-13:0/0:0); enzyme: Glycerol-3-phosphate acyltransferase 1, mitochondrial (GPAM)
3. LPA(a-13:0/0:0) + (9Z,11Z)-Octadecadienoyl-CoA => Coenzyme A + PA(a-13:0/18:2(9Z,11Z)); enzyme: 1-acyl-sn-glycerol-3-phosphate acyltransferase epsilon (AGPAT5)
4. Cytidine triphosphate + PA(a-13:0/18:2(9Z,11Z)) => CDP-DG(a-13:0/18:2(9Z,11Z)) + Pyrophosphate; enzyme: Phosphatidate cytidylyltransferase 2 (CDS2); EC 2.7.7.41
5. CDP-DG(a-13:0/18:2(9Z,11Z)) + Glycerol 3-phosphate => Cytidine monophosphate + PGP(a-13:0/18:2(9Z,11Z)); enzyme: CDP-diacylglycerol--glycerol-3-phosphate 3-phosphatidyltransferase, mitochondrial (PGS1); EC 2.7.8.5
6. Water + PGP(a-13:0/18:2(9Z,11Z)) => PG(a-13:0/18:2(9Z,11Z)) + Phosphate; enzyme: Phosphatidylglycerophosphatase and protein-tyrosine phosphatase 1 (PTPMT1)
7. PG(a-13:0/18:2(9Z,11Z)) + CDP-DG(18:2(9Z,11Z)/a-21:0) => Cytidine monophosphate + CL(a-13:0/18:2(9Z,11Z)/18:2(9Z,11Z)/a-21:0); enzyme: Cardiolipin synthase (CRLS1)

Linked pathways:
Glycolysis via Dihydroxyacetone phosphate

Proteins:
Phosphatidate cytidylyltransferase 2 (CDS2, O95674); Cardiolipin synthase (CRLS1, Q9UJA2); CDP-diacylglycerol--glycerol-3-phosphate 3-phosphatidyltransferase, mitochondrial (PGS1, Q32NB8); Glycerol-3-phosphate acyltransferase 1, mitochondrial (GPAM, Q9HCL2); Glycerol-3-phosphate dehydrogenase [NAD(+)], cytoplasmic (GPD1, P21695); Phosphatidylglycerophosphatase and protein-tyrosine phosphatase 1 (PTPMT1, Q8WUK0); 1-acyl-sn-glycerol-3-phosphate acyltransferase epsilon (AGPAT5, Q9NUQ2)

Metabolites:
(9Z,11Z)-Octadecadienoyl-CoA; Anteisotridecanoyl-CoA; CDP-DG(18:2(9Z,11Z)/a-21:0); CDP-DG(a-13:0/18:2(9Z,11Z)); CL(a-13:0/18:2(9Z,11Z)/18:2(9Z,11Z)/a-21:0); Coenzyme A; Cytidine monophosphate; Cytidine triphosphate; Dihydroxyacetone phosphate; Glycerol 3-phosphate; Hydrogen Ion; LPA(a-13:0/0:0); NAD; NADH; PA(a-13:0/18:2(9Z,11Z)); PG(a-13:0/18:2(9Z,11Z)); PGP(a-13:0/18:2(9Z,11Z)); Phosphate; Pyrophosphate; Water

References:
PMID 16678169, PMID 21173190, PMID 22409430, PMID 18238778, PMID 16460752, PMID 24549054, PMID 7772607, PMID 14702039, PMID 17974005